One carbon pool by folate in Desulfomicrobium baculatum DSM 4028
Subsystem of 525897.5 (emmamglass/ProbioticsAndWomensHealth), a genome-scale metabolic model of Desulfomicrobium baculatum DSM 4028. It holds 15 reactions and 13 genes.
The model file names no subsystems; reactions are grouped by the subsystem or pathway that their identifiers have in BiGG, VMH, KEGG or MetaCyc, so a group may be only a fragment of its pathway.
Gene identifiers with a prefix, such as lpil:LIP_0154, appear to be sequence matches in KEGG and can belong to other species.

1. 5-Formyltetrahydrofolate Cyclo-Ligase, EC 6.3.3.2
   5-Formyltetrahydrofolate + ATP → ADP + Phosphate + 5-10-Methenyltetrahydrofolate  (cytosol)
   Genes: lpil:LIP_0154 or dba:Dbac_0694

2. N2-Formyl-N1-(5-phospho-D-ribosyl)glycinamide formyltransferase, EC 2.1.2.2
   Tetrahydrofolate + N-Formyl-GAR + 2 H+ ⇌ 5-10-Methenyltetrahydrofolate + GAR + H2O  (cytosol)
   Genes: dba:Dbac_2448 or dba:Dbac_1966

3. Methenyltetrahydrofolate Cyclohydrolase, EC 3.5.4.9
   H+ + 10-Formyltetrahydrofolate ⇌ H2O + 5-10-Methenyltetrahydrofolate  (cytosol)
   Genes: dba:Dbac_3223

4. Methylenetetrahydrofolate Dehydrogenase (Nadp+), EC 1.5.1.5
   NADPH + 5-10-Methenyltetrahydrofolate ⇌ NADP + 5-10-Methylenetetrahydrofolate  (cytosol)
   Genes: dba:Dbac_3223

5. 5-Methyltetrahydrofolate:Nad+ Oxidoreductase, EC 1.5.1.20
   NADH + H+ + 5-10-Methylenetetrahydrofolate ⇌ NAD + 5-Methyltetrahydrofolate  (cytosol)
   Genes: bbar:RHAL1_02630 or dba:Dbac_1758 or sags:SaSA20_1663

6. 5,10-methylenetetrahydrofolate reductase (FADH)-(NADP), EC 1.5.1.20
   NADPH + H+ + 5-10-Methylenetetrahydrofolate ⇌ NADP + 5-Methyltetrahydrofolate  (cytosol)
   Genes: bbar:RHAL1_02630 or dba:Dbac_1758 or sags:SaSA20_1663

7. RXN-6321, EC 2.1.2.10
   H+ + 5-Formyltetrahydrofolate → H2O + 5-10-Methenyltetrahydrofolate  (cytosol)
   Genes: dba:Dbac_0662

8. 10-Formyltetrahydrofolate:L-methionyl-tRNA N-formyltransferase, EC 2.1.2.9
   L-Methionyl-tRNA + 10-Formyltetrahydrofolate ⇌ N-Formylmethionyl-tRNA + H+ + Tetrahydrofolate  (cytosol)
   Genes: thep:DYI95_004580 or dba:Dbac_2841

9. 5,6,7,8-Tetrahydrofolate:Nadp+ Oxidoreductase, EC 1.5.1.3
   Folate + 2 NADPH + 2 H+ ⇌ 2 NADP + Tetrahydrofolate  (cytosol)
   Genes: magq:MGMAQ_1565

10. 5,6,7,8-tetrahydrofolate:NADP+ oxidoreductase, EC 1.5.1.3
   NADP + Tetrahydrofolate ⇌ NADPH + H+ + Dihydrofolate  (cytosol)
   Genes: magq:MGMAQ_1565

11. Dihydrofolate:NAD+ oxidoreductase, EC 1.5.1.3
   Dihydrofolate + NAD ⇌ NADH + H+ + Folate  (cytosol)
   Genes: magq:MGMAQ_1565

12. 5,6,7,8-Tetrahydrofolate:NAD+ oxidoreductase, EC 1.5.1.3
   2 NAD + Tetrahydrofolate ⇌ 2 NADH + 2 H+ + Folate  (cytosol)
   Genes: magq:MGMAQ_1565

13. Dihydrofolate:NADP+ oxidoreductase, EC 1.5.1.3
   NADP + Dihydrofolate ⇌ NADPH + H+ + Folate  (cytosol)
   Genes: magq:MGMAQ_1565

14. 5,6,7,8-Tetrahydrofolate:NAD+ oxidoreductase, EC 1.5.1.3
   NADH + H+ + Dihydrofolate ⇌ NAD + Tetrahydrofolate  (cytosol)
   Genes: magq:MGMAQ_1565

15. Formate--Tetrahydrofolate Ligase, EC 6.3.4.3
   ATP + Formate + Tetrahydrofolate ⇌ ADP + Phosphate + 10-Formyltetrahydrofolate  (cytosol)
   Genes: dba:Dbac_3185